1496.897 (emmamglass/PATHGENN): Pantothenate and CoA biosynthesis
Organism: Clostridioides difficile
13 reactions and 13 genes.
The model file names no subsystems; reactions are grouped by the subsystem or pathway that their identifiers have in BiGG, VMH, KEGG or MetaCyc, so a group may be only a fragment of its pathway.
Gene identifiers with a prefix, such as ahg:AHOG_18560, appear to be sequence matches in KEGG and can belong to other species.

reaction | equation | compartment | EC | gene rule | PMID
CoA:apo-[acyl-carrier-protein] pantetheinephosphotransferase | apo-ACP + CoA <-> Adenosine 3-5-bisphosphate + ACP | cytosol | 2.7.8.-, 2.7.8.7 | ahg:AHOG_18560 or cdf:CD630_34660 | -
(R)-Pantoate:NADP+ 2-oxidoreductase | Pantoate + NADP <-> 2-Dehydropantoate + NADPH + H+ | cytosol | 1.1.1.169 | cdf:CD630_01880 | -
3-CH3-2-OXOBUTANOATE-OH-CH3-XFER-RXN | H2O + 3-Methyl-2-oxobutanoate + 5-10-Methylenetetrahydrofolate <-> Tetrahydrofolate + 2-Dehydropantoate | cytosol | 2.1.2.11 | cdf:CD630_15130 | -
Acetolactate Synthase | 2 Pyruvate + H+ -> ALCTT + CO2 | cytosol | 2.2.1.6 | cdf:CD630_15660 | -
2,3-Dihydroxy-3-Methylbutanoate:Nadp+ Oxidoreductase (Isomerizing) | NADPH + H+ + ALCTT <-> 2,3-Dihydroxy-isovalerate + NADP | cytosol | 1.1.1.86 | cdf:CD630_15650 | -
2,3-Dihydroxy-3-methylbutanoate hydro-lyase | 2,3-Dihydroxy-isovalerate -> H2O + 3-Methyl-2-oxobutanoate | cytosol | 4.2.1.9 | cdf:CD630_20140 | -
ATP:pantothenate 4'-phosphotransferase | Pantetheine + ATP <-> Phosphopantetheine + ADP + H+ | cytosol | 2.7.1.33, 2.7.1.34 | cdc:CD196_3346 | -
Pantetheine-Phosphate Adenylyltransferase | Phosphopantetheine + ATP -> Dephospho-CoA + PPi | cytosol | 2.7.7.3 | cdf:CD630_25580 | -
Dephospho-Coa Kinase | ATP + Dephospho-CoA -> ADP + CoA + H+ | cytosol | 2.7.1.24 | svi:Svir_25920 or cdf:CD630_11290 | -
ATP:pantothenate 4'-phosphotransferase | PAN + ATP <-> ADP + H+ + 4-phosphopantothenate | cytosol | 2.7.1.33 | cdc:CD196_3346 | -
(R)-4'-Phosphopantothenate:L-Cysteine Ligase | 4-phosphopantothenate + CTP + L-Cysteine -> PPi + CMP + 2 H+ + (R)-4'-Phosphopantothenoyl-L-cysteine | cytosol | 6.3.2.5 | gac:GACE_1883 or cdf:CD630_25870 | -
N-[(R)-4'-Phosphopantothenoyl]-L-cysteine carboxy-lyase | (R)-4'-Phosphopantothenoyl-L-cysteine + H+ -> CO2 + Phosphopantetheine | cytosol | 4.1.1.36 | gac:GACE_1883 or cdf:CD630_25870 | -
ATP:pantothenate 4'-phosphotransferase | N-Pantothenoylcysteine + ATP <-> ADP + H+ + (R)-4'-Phosphopantothenoyl-L-cysteine | cytosol | 2.7.1.33 | cdc:CD196_3346 | -